Lactobacillus reuteri JCM 1112 (Tjmoutinho/Lactobacillus): Lysine biosynthesis
Organism: Limosilactobacillus reuteri subsp. reuteri JCM 1112 = DSM 20016
7 reactions and 4 genes.
The model file names no subsystems; reactions are grouped by the subsystem or pathway that their identifiers have in BiGG, VMH, KEGG or MetaCyc, so a group may be only a fragment of its pathway.

1. N6-Acetyl-LL-2,6-diaminoheptanedioate amidohydrolase, EC 3.5.1.47
   H2O + N-acetyl-LL-2,6-diaminopimelate <-> Acetate + LL-2,6-Diaminopimelate  (cytosol)
   Genes: 557433_._4_._peg_._634

2. LL-2,6-Diaminoheptanedioate 2-epimerase, EC 5.1.1.7
   LL-2,6-Diaminopimelate <-> meso-2,6-Diaminopimelate  (cytosol)
   Genes: 557433_._4_._peg_._630

3. meso-2,6-diaminoheptanedioate carboxy-lyase (L-lysine-forming), EC 4.1.1.20
   H+ + meso-2,6-Diaminopimelate <-> CO2 + L-Lysine  (cytosol)
   Genes: 557433_._4_._peg_._632

4. UDP-N-acetylmuramoyl-L-alanyl-D-glutamate:(L)-meso-2,6-diaminoheptanedioate gamma-ligase (ADP-forming), EC 6.3.2.13
   ATP + meso-2,6-Diaminopimelate + UDP-N-acetylmuramoyl-L-alanyl-D-glutamate -> ADP + Phosphate + H+ + UDP-N-acetylmuramoyl-L-alanyl-D-gamma-glutamyl-meso-2-6-diaminopimelate  (cytosol)

5. UDP-N-acetylmuramoyl-L-alanyl-D-glutamyl-meso-2,6-diaminoheptanedioate:D-alanyl-D-alanine ligase(ADP-forming), EC 6.3.2.10, 6.3.2.15
   ATP + Ala-Ala + UDP-N-acetylmuramoyl-L-alanyl-D-gamma-glutamyl-meso-2-6-diaminopimelate -> ADP + Phosphate + H+ + UDP-N-acetylmuramoyl-L-alanyl-D-glutamyl-6-carboxy-L-lysyl-D-alanyl- D-alanine  (cytosol)

6. rxn03012, EC 3.5.99.-
   L-2-Amino-6-oxopimelate -> H2O + H+ + tetrahydrodipicolinate  (cytosol)

7. Acetyl-CoA:L-2,3,4,5-tetrahydrodipicolinate N2-acetyltransferase, EC 2.3.1.89
   H2O + Acetyl-CoA + tetrahydrodipicolinate <-> CoA + L-2-Acetamido-6-oxopimelate  (cytosol)
   Genes: 557433_._4_._peg_._633